AGORA 1.03 Clostridium sordellii ATCC 9714: Pentose and glucuronate interconversions
Organism: Clostridium sordellii ATCC 9714
11 reactions and 19 genes.

- L-arabinitol + Nicotinamide adenine dinucleotide phosphate ⇌ L-arabinose + proton + Nicotinamide adenine dinucleotide phosphate - reduced in the cytosol. L-arabinitol:NADP oxidoreductase, encoded by g.209151.CDS.3084 or g.209151.CDS.3295.
- L-arabinose ⇌ L-Ribulose in the cytosol. L-arabinose isomerase (EC 5.3.1.4, 5.3.1.5), encoded by g.209151.CDS.1792 or g.209151.CDS.1452.
- D-glucuronate ⇌ D-Fructuronate in the cytosol. glucuronate isomerase (D-glucuronate) (EC 5.3.1.12), encoded by g.209151.CDS.5040 or g.209151.CDS.5189.
- D-Mannonate + Nicotinamide adenine dinucleotide ⇌ D-Fructuronate + proton + Nicotinamide adenine dinucleotide - reduced in the cytosol. Mannonate oxidoreductase (EC 1.1.1.57), encoded by g.209151.CDS.5297 or g.209151.CDS.5565.
- D-Galacturonate ⇌ D-Tagaturonate in the cytosol. glucuronate isomerase (D-galacturonate) (EC 5.3.1.12), encoded by g.209151.CDS.5040 or g.209151.CDS.5189.
- proton + (R)-lactaldehyde + Nicotinamide adenine dinucleotide - reduced ⇌ (R)-propane-1,2-diol + Nicotinamide adenine dinucleotide in the cytosol. lacaldehyde reductase (R-propane-1,2-diol forming) (EC 1.1.1.77), encoded by g.209151.CDS.3506.
- D-Mannonate → 2-Dehydro-3-deoxy-D-gluconate + Water in the cytosol. D-mannonate hydrolyase (EC 4.2.1.8), encoded by g.209151.CDS.5445 or g.209151.CDS.5383.
- 2-Dehydro-3-deoxy-D-gluconate + ATP → 2-Dehydro-3-deoxy-D-gluconate 6-phosphate + ADP + proton in the cytosol. 2-dehydro-3-deoxygluconokinase (EC 2.7.1.178, 2.7.1.45), encoded by g.209151.CDS.5811 or g.209151.CDS.5503.
- L-Ribulose 5-phosphate ⇌ L-Xylulose 5-phosphate in the cytosol. L-ribulose-5-phosphate 3-epimerase, encoded by g.209151.CDS.16.
- Water + 2 Nicotinamide adenine dinucleotide + UDPglucose ⇌ 3 proton + 2 Nicotinamide adenine dinucleotide - reduced + UDP-D-glucuronate in the cytosol. UDPglucoseNAD+ oxidoreductase, encoded by g.209151.CDS.1531 or g.209151.CDS.1113 or g.209151.CDS.528.
- aldehydo-D-xylose ⇌ D-xylulose in the cytosol. xylose isomerase (EC 5.3.1.5), encoded by g.209151.CDS.5027 or g.209151.CDS.5654.